One subsystem of P3_G6 (Mvgnu/glyclact), a genome-scale metabolic model of an organism or community that the file does not name: 4 reactions and 3 genes.
The model file names no subsystems; reactions are grouped by the subsystem or pathway that their identifiers have in BiGG, VMH, KEGG or MetaCyc, so a group may be only a fragment of its pathway.

1. Adenosine 5'-phosphosulfate reductase;, EC 1.8.4.10
   Adenosine 5'-phosphosulfate + Reduced thioredoxin → AMP + 2 H+ + Sulfite + Oxidized thioredoxin  (cytosol)
   Genes: ACHFPADA_01638 or ACHFPADA_02684

2. FMNH2 dependent monooxygenase  pentanesulfonate
   Reduced FMN + O2 + Pentanesulfonate → FMN C17H19N4O9P + H2O + H+ + Pentanal + Sulfite  (cytosol)

3. FMNH2 dependent dimethylsulfone monooxygenase
   Dimethyl sulfone + 2 Reduced FMN + 2 O2 → Formaldehyde + 2 FMN C17H19N4O9P + 2 H2O + 5 H+ + Methanesulfonate  (cytosol)
   Genes: ACHFPADA_00583

4. PAPSSH, EC 3.6.2.2
   2 H+ + Adenosine 3',5'-bisphosphate + Sulfate ⇌ H2O + 3'-Phosphoadenylyl sulfate  (cytosol)

Genes: ACHFPADA_01638, ACHFPADA_02684, ACHFPADA_00583

Subsystem: Sulfur metabolism